AGORA2 Salmonella enterica subsp enterica serovar Agona str 50 E 08: Biotin metabolism
Organism: Salmonella enterica subsp enterica serovar Agona str 50 E 08
19 reactions and 13 genes.

reaction | equation | compartment | EC | gene rule | PMID
AOXSr: 8-amino-7-oxononanoate synthase | L-alanine + H+ + Pimeloyl-CoA <-> 8-Amino-7-oxononanoate + CO2 + CoA | cytosol | 2.3.1.47 | - | -
AMAOTr: adenosylmethionine-8-amino-7-oxononanoate transaminase | 8-Amino-7-oxononanoate + S-Adenosyl-L-methionine <-> S-Adenosyl-4-methylthio-2-oxobutanoate + 7,8-Diaminononanoate | cytosol | 2.6.1.62 | 1265662.3.3554.peg | -
DBTS: dethiobiotin synthase | ATP + CO2 + 7,8-Diaminononanoate -> ADP + Dethiobiotin + 3 H+ + phosphate | cytosol | 6.3.3.3 | 1265662.3.3550.peg or 1265662.3.3592.peg | -
BTS4: Biotin synthase | S-Adenosyl-L-methionine + Dethiobiotin + Sulfur -> Biotin + 5-Deoxyadenosine + H+ + L-methionine | cytosol | 2.8.1.6 | 1265662.3.3553.peg | -
BAAH: Biotin-amide amidohydrolase | Biotin amide + H2O <-> Biotin + Ammonium | cytosol | - | WP_000789870.1 or SA50_RS19630 | -
BSORx: Biotin sulfoxide reductase | d-biotin d-sulfoxide + H+ + NADH -> Biotin + H2O + NAD+ | cytosol | 1.-.-.- | SA50_RS08060 or WP_000148467.1 | -
BSORy: Biotin sulfoxide reductase | d-biotin d-sulfoxide + H+ + NADPH -> Biotin + H2O + NADP+ | cytosol | 1.-.-.- | WP_000148467.1 or SA50_RS08060 | -
BTNCLi: biotin-carboxyl-carrier-protein:carbon-dioxide ligase (ADP-forming) | Holocarboxylase (biotin covalent bound to Lys residue of apoC) + ATP + Bicarbonate -> ADP + Carboxybiotin-carboxyl-carrier protein + H+ + phosphate | cytosol | - | (unknown gene and SA50_RS16825 and SA50_RS14100 and SA50_RS16820) or WP_000815602.1 | -
BTND1: Biotinidase (Biotin) | Biocytin + H2O -> Biotin + L-lysine | cytosol | 3.5.1.12 | SA50_RS19630 or WP_000789870.1 | -
MALCOAMT: Malonyl-CoA methyltransferase BioC | S-Adenosyl-L-methionine + Malonyl-CoA -> S-Adenosyl-L-homocysteine + Malonyl-CoA methyl ester | cytosol | 2.1.1.197 | - | -
MALCOACD: Malonyl-CoA condensation catalyzed by FabH | H+ + Malonyl-[acyl-carrier protein] + Malonyl-CoA methyl ester -> 3-ketoglutaryl-ACP methyl ester + CO2 + CoA | cytosol | - | - | -
3OAACPR1: 3-ketoacyl-ACP-reductase (FabG) | 3-ketoglutaryl-ACP methyl ester + H+ + NADPH -> 3-hydroxyglutaryl-ACP methyl ester + NADP+ | cytosol | - | - | -
3HACPR1: 3-hydroxyacyl-ACP-dehydratase (FabZ) | 3-hydroxyglutaryl-ACP methyl ester -> Enoylglutaryl-ACP methyl ester + H2O | cytosol | - | - | -
EACPR1: Enoyl-ACP-reductase (FabI) | Enoylglutaryl-ACP methyl ester + H+ + NADPH -> Glutaryl-ACP methyl ester + NADP+ | cytosol | - | - | -
GACPCD: Glutaryl-ACP condensation catalyzed by FabB or FabF | Glutaryl-ACP methyl ester + H+ + Malonyl-[acyl-carrier protein] -> 3-ketopimeloyl-ACP methyl ester + acyl carrier protein + CO2 | cytosol | - | - | -
3OAACPR2: 3-ketoacyl-ACP-reductase (FabG) | 3-ketopimeloyl-ACP methyl ester + H+ + NADPH -> 3-hydroxypimeloyl-ACP methyl ester + NADP+ | cytosol | - | - | -
3HACPR2: 3-hydroxyacyl-ACP-dehydratase (FabZ) | 3-hydroxypimeloyl-ACP methyl ester -> Enoylpimeloyl-ACP methyl ester + H2O | cytosol | - | - | -
EACPR2: Enoyl-ACP-reductase (FabI) | Enoylpimeloyl-ACP methyl ester + H+ + NADPH -> NADP+ + Pimeloyl-ACP methyl ester | cytosol | - | - | -
PMACPME: Cleavage of ester from pimeloyl-ACP methyl ester (BioH) | H2O + Pimeloyl-ACP methyl ester -> H+ + methanol + Pimeloyl-ACP | cytosol | 3.1.1.85 | 1265662.3.13_4.peg | -